Pathway: Biosynthesis of secondary metabolites - Staphylococcus schleiferi 2317-03 (part 1 of 2)
KEGG pathway sscz01110
Organism: Staphylococcus schleiferi 2317-03 (Prokaryotes > Bacteria > Bacilli > Staphylococcus)
Derived from the reference map by orthology, which does not show that the pathway is active here.
Class: Pathway map

Valine/isoleucine biosynthesis, pyruvate => valine / 2-oxobutanoate => isoleucine (module M00019, complete in this genome):
(1) Pyruvate <=> (S)-2-Acetolactate. (S)-2-Acetolactate + CO2 <=> 2 Pyruvate (R00226, EC 2.2.1.6). Catalysed by acetolactate synthase I/II/III large subunit: RN70_04115, RN70_11210; acetolactate synthase I/III small subunit: RN70_04110.
(2) (S)-2-Acetolactate <=> 3-Hydroxy-3-methyl-2-oxobutanoic acid (R05071, EC 1.1.1.86). Catalysed by ketol-acid reductoisomerase: RN70_04105.
(3) 3-Hydroxy-3-methyl-2-oxobutanoic acid <=> (R)-2,3-Dihydroxy-3-methylbutanoate. (R)-2,3-Dihydroxy-3-methylbutanoate + NADP+ <=> 3-Hydroxy-3-methyl-2-oxobutanoic acid + NADPH + H+ (R04440, EC 1.1.1.86). Catalysed by ketol-acid reductoisomerase: RN70_04105.
* Alternative to steps 2-3: (S)-2-Acetolactate => (R)-2,3-Dihydroxy-3-methylbutanoate. (R)-2,3-Dihydroxy-3-methylbutanoate + NADP+ <=> (S)-2-Acetolactate + NADPH + H+ (R04439, EC 1.1.1.86). Catalysed by ketol-acid reductoisomerase: RN70_04105.
(4) (R)-2,3-Dihydroxy-3-methylbutanoate <=> 3-Methyl-2-oxobutanoic acid. (R)-2,3-Dihydroxy-3-methylbutanoate <=> 3-Methyl-2-oxobutanoic acid + H2O (R04441, EC 4.2.1.9). Catalysed by dihydroxy-acid dehydratase: RN70_04120.
(5) 3-Methyl-2-oxobutanoic acid <=> L-Valine. L-Valine + 2-Oxoglutarate <=> 3-Methyl-2-oxobutanoic acid + L-Glutamate (R01214, EC 2.6.1.42). Catalysed by branched-chain amino acid aminotransferase: RN70_11190.
(6) New starting compound: 2-Oxobutanoate <=> (S)-2-Aceto-2-hydroxybutanoate. Pyruvate + 2-Oxobutanoate <=> (S)-2-Aceto-2-hydroxybutanoate + CO2 (R08648, EC 2.2.1.6). Catalysed by acetolactate synthase I/II/III large subunit: RN70_04115, RN70_11210; acetolactate synthase I/III small subunit: RN70_04110.
(7) (S)-2-Aceto-2-hydroxybutanoate <=> (R)-3-Hydroxy-3-methyl-2-oxopentanoate (R05069, EC 1.1.1.86). Catalysed by ketol-acid reductoisomerase: RN70_04105.
(8) (R)-3-Hydroxy-3-methyl-2-oxopentanoate <=> (R)-2,3-Dihydroxy-3-methylpentanoate. (R)-2,3-Dihydroxy-3-methylpentanoate + NADP+ <=> (R)-3-Hydroxy-3-methyl-2-oxopentanoate + NADPH + H+ (R05068, EC 1.1.1.86). Catalysed by ketol-acid reductoisomerase: RN70_04105.
(9) (R)-2,3-Dihydroxy-3-methylpentanoate <=> (S)-3-Methyl-2-oxopentanoic acid. (R)-2,3-Dihydroxy-3-methylpentanoate <=> (S)-3-Methyl-2-oxopentanoic acid + H2O (R05070, EC 4.2.1.9). Catalysed by dihydroxy-acid dehydratase: RN70_04120.
(10) (S)-3-Methyl-2-oxopentanoic acid <=> L-Isoleucine. L-Isoleucine + 2-Oxoglutarate <=> (S)-3-Methyl-2-oxopentanoic acid + L-Glutamate (R02199, EC 2.6.1.42). Catalysed by branched-chain amino acid aminotransferase: RN70_11190.

Riboflavin biosynthesis, plants and bacteria, GTP => riboflavin/FMN/FAD (module M00125, complete in this genome):
(1) GTP <=> 2,5-Diamino-6-(5-phospho-D-ribosylamino)pyrimidin-4(3H)-one. GTP + 4 H2O <=> Formate + 2,5-Diamino-6-(5-phospho-D-ribosylamino)pyrimidin-4(3H)-one + 2 Orthophosphate (R00425, EC 3.5.4.25). Catalysed by 3,4-dihydroxy 2-butanone 4-phosphate synthase / GTP cyclohydrolase II: RN70_05185.
(2) 2,5-Diamino-6-(5-phospho-D-ribosylamino)pyrimidin-4(3H)-one <=> 5-Amino-6-(5'-phosphoribosylamino)uracil. 2,5-Diamino-6-(5-phospho-D-ribosylamino)pyrimidin-4(3H)-one + H2O <=> 5-Amino-6-(5'-phosphoribosylamino)uracil + Ammonia (R03459, EC 3.5.4.26). Catalysed by diaminohydroxyphosphoribosylaminopyrimidine deaminase / 5-amino-6-(5-phosphoribosylamino)uracil reductase: RN70_05175.
(3) 5-Amino-6-(5'-phosphoribosylamino)uracil <=> 5-Amino-6-(5'-phospho-D-ribitylamino)uracil. 5-Amino-6-(5'-phospho-D-ribitylamino)uracil + NADP+ <=> 5-Amino-6-(5'-phosphoribosylamino)uracil + NADPH + H+ (R03458, EC 1.1.1.193). Catalysed by diaminohydroxyphosphoribosylaminopyrimidine deaminase / 5-amino-6-(5-phosphoribosylamino)uracil reductase: RN70_05175.
(4) 5-Amino-6-(5'-phospho-D-ribitylamino)uracil <=> 5-Amino-6-(1-D-ribitylamino)uracil. 5-Amino-6-(5'-phospho-D-ribitylamino)uracil + H2O <=> 5-Amino-6-(1-D-ribitylamino)uracil + Orthophosphate (R07280, EC 3.1.3.104). Catalysed by 5-amino-6-(5-phospho-D-ribitylamino)uracil phosphatase: RN70_09385.
(5) New starting compound: D-Ribulose 5-phosphate <=> L-3,4-Dihydroxybutan-2-one 4-phosphate. D-Ribulose 5-phosphate <=> L-3,4-Dihydroxybutan-2-one 4-phosphate + Formate (R07281, EC 4.1.99.12). Catalysed by 3,4-dihydroxy 2-butanone 4-phosphate synthase / GTP cyclohydrolase II: RN70_05185.
(6) 5-Amino-6-(1-D-ribitylamino)uracil + L-3,4-Dihydroxybutan-2-one 4-phosphate <=> 6,7-Dimethyl-8-(D-ribityl)lumazine. 5-Amino-6-(1-D-ribitylamino)uracil + L-3,4-Dihydroxybutan-2-one 4-phosphate <=> 6,7-Dimethyl-8-(D-ribityl)lumazine + 2 H2O + Orthophosphate (R04457, EC 2.5.1.78). Catalysed by 6,7-dimethyl-8-ribityllumazine synthase: RN70_05190.
(7) 6,7-Dimethyl-8-(D-ribityl)lumazine <=> Riboflavin. 2 6,7-Dimethyl-8-(D-ribityl)lumazine <=> Riboflavin + 5-Amino-6-(1-D-ribitylamino)uracil (R00066, EC 2.5.1.9). Catalysed by riboflavin synthase: RN70_05180.
(8) Riboflavin <=> FMN. ATP + Riboflavin <=> ADP + FMN (R00549, EC 2.7.1.26). Catalysed by riboflavin kinase / FMN adenylyltransferase: RN70_07880.
(9) FMN <=> FAD. ATP + FMN <=> Diphosphate + FAD (R00161, EC 2.7.7.2). Catalysed by riboflavin kinase / FMN adenylyltransferase: RN70_07880.

Menaquinone biosynthesis, chorismate (+ polyprenyl-PP) => menaquinol (module M00116, complete in this genome):
(1) Chorismate <=> Isochorismate (R01717, EC 5.4.4.2). Catalysed by menaquinone-specific isochorismate synthase: RN70_09040.
(2) Isochorismate <=> 2-Succinyl-5-enolpyruvyl-6-hydroxy-3-cyclohexene-1-carboxylate. Isochorismate + 2-Oxoglutarate <=> 2-Succinyl-5-enolpyruvyl-6-hydroxy-3-cyclohexene-1-carboxylate + CO2 (R08165, EC 2.2.1.9). Catalysed by 2-succinyl-5-enolpyruvyl-6-hydroxy-3-cyclohexene-1-carboxylate synthase: RN70_09035.
(3) 2-Succinyl-5-enolpyruvyl-6-hydroxy-3-cyclohexene-1-carboxylate <=> (1R,6R)-6-Hydroxy-2-succinylcyclohexa-2,4-diene-1-carboxylate. 2-Succinyl-5-enolpyruvyl-6-hydroxy-3-cyclohexene-1-carboxylate <=> (1R,6R)-6-Hydroxy-2-succinylcyclohexa-2,4-diene-1-carboxylate + Pyruvate (R08166, EC 4.2.99.20). Catalysed by 2-succinyl-6-hydroxy-2,4-cyclohexadiene-1-carboxylate synthase: RN70_09030.
(4) (1R,6R)-6-Hydroxy-2-succinylcyclohexa-2,4-diene-1-carboxylate <=> 2-Succinylbenzoate. 2-Succinylbenzoate + H2O <=> (1R,6R)-6-Hydroxy-2-succinylcyclohexa-2,4-diene-1-carboxylate (R04031, EC 4.2.1.113). Catalysed by o-succinylbenzoate synthase: RN70_05080.
(5) 2-Succinylbenzoate <=> 2-Succinylbenzoyl-CoA. ATP + 2-Succinylbenzoate + CoA <=> AMP + Diphosphate + 2-Succinylbenzoyl-CoA (R04030, EC 6.2.1.26). Catalysed by o-succinylbenzoate---CoA ligase: RN70_05075.
(6) 2-Succinylbenzoyl-CoA <=> 1,4-Dihydroxy-2-naphthoyl-CoA. 2-Succinylbenzoyl-CoA <=> 1,4-Dihydroxy-2-naphthoyl-CoA + H2O (R07263, EC 4.1.3.36). Catalysed by naphthoate synthase: RN70_09025.
(7) 1,4-Dihydroxy-2-naphthoyl-CoA <=> 1,4-Dihydroxy-2-naphthoate. 1,4-Dihydroxy-2-naphthoyl-CoA + H2O <=> 1,4-Dihydroxy-2-naphthoate + CoA (R07262, EC 3.1.2.28). Catalysed by 1,4-dihydroxy-2-naphthoyl-CoA hydrolase: RN70_09530.
(8) 1,4-Dihydroxy-2-naphthoate + all-trans-Polyprenyl diphosphate <=> Demethylmenaquinol. all-trans-Polyprenyl diphosphate + 1,4-Dihydroxy-2-naphthoate <=> Demethylmenaquinol + Diphosphate + CO2 (R10757, EC 2.5.1.74). Catalysed by 1,4-dihydroxy-2-naphthoate polyprenyltransferase: RN70_09045.
(9) Demethylmenaquinol <=> Menaquinol. Demethylmenaquinol + S-Adenosyl-L-methionine <=> Menaquinol + S-Adenosyl-L-homocysteine (R09736, EC 2.1.1.163). Catalysed by demethylmenaquinone methyltransferase / 2-methoxy-6-polyprenyl-1,4-benzoquinol methylase: RN70_06560.

C5 isoprenoid biosynthesis, non-mevalonate pathway (module M00096, complete in this genome):
(1) D-Glyceraldehyde 3-phosphate + Pyruvate <=> 1-Deoxy-D-xylulose 5-phosphate. Pyruvate + D-Glyceraldehyde 3-phosphate <=> 1-Deoxy-D-xylulose 5-phosphate + CO2 (R05636, EC 2.2.1.7). Catalysed by 1-deoxy-D-xylulose-5-phosphate synthase: RN70_06355.
(2) 1-Deoxy-D-xylulose 5-phosphate <=> 2-C-Methyl-D-erythritol 4-phosphate. 2-C-Methyl-D-erythritol 4-phosphate + NADP+ <=> 1-Deoxy-D-xylulose 5-phosphate + NADPH + H+ (R05688, EC 1.1.1.267). Catalysed by 1-deoxy-D-xylulose-5-phosphate reductoisomerase: RN70_07995.
(3) 2-C-Methyl-D-erythritol 4-phosphate <=> 4-(Cytidine 5'-diphospho)-2-C-methyl-D-erythritol. 2-C-Methyl-D-erythritol 4-phosphate + CTP <=> 4-(Cytidine 5'-diphospho)-2-C-methyl-D-erythritol + Diphosphate (R05633, EC 2.7.7.60). Catalysed by 2-C-methyl-D-erythritol 4-phosphate cytidylyltransferase: RN70_11335.
(4) 4-(Cytidine 5'-diphospho)-2-C-methyl-D-erythritol <=> 2-Phospho-4-(cytidine 5'-diphospho)-2-C-methyl-D-erythritol. 4-(Cytidine 5'-diphospho)-2-C-methyl-D-erythritol + ATP <=> 2-Phospho-4-(cytidine 5'-diphospho)-2-C-methyl-D-erythritol + ADP (R05634, EC 2.7.1.148). Catalysed by 4-diphosphocytidyl-2-C-methyl-D-erythritol kinase: ipk (RN70_11615).
(5) 2-Phospho-4-(cytidine 5'-diphospho)-2-C-methyl-D-erythritol <=> 2-C-Methyl-D-erythritol 2,4-cyclodiphosphate. 2-Phospho-4-(cytidine 5'-diphospho)-2-C-methyl-D-erythritol <=> 2-C-Methyl-D-erythritol 2,4-cyclodiphosphate + CMP (R05637, EC 4.6.1.12). Catalysed by 2-C-methyl-D-erythritol 2,4-cyclodiphosphate synthase: RN70_11330.
(6) 2-C-Methyl-D-erythritol 2,4-cyclodiphosphate <=> 1-Hydroxy-2-methyl-2-butenyl 4-diphosphate. 2-C-Methyl-D-erythritol 2,4-cyclodiphosphate + 2 Reduced ferredoxin <=> 1-Hydroxy-2-methyl-2-butenyl 4-diphosphate + H2O + 2 Oxidized ferredoxin (R08689, EC 1.17.7.1). Catalysed by (E)-4-hydroxy-3-methylbut-2-enyl-diphosphate synthase: RN70_06170. Alternatively: 1-Hydroxy-2-methyl-2-butenyl 4-diphosphate + H2O + Oxidized flavodoxin <=> 2-C-Methyl-D-erythritol 2,4-cyclodiphosphate + Reduced flavodoxin (R10859, EC 1.17.7.3). Catalysed by (E)-4-hydroxy-3-methylbut-2-enyl-diphosphate synthase: RN70_06170.
(7) 1-Hydroxy-2-methyl-2-butenyl 4-diphosphate <=> Isopentenyl diphosphate. 1-Hydroxy-2-methyl-2-butenyl 4-diphosphate + 2 Reduced ferredoxin + 2 H+ <=> Isopentenyl diphosphate + 2 Oxidized ferredoxin + H2O (R05884, EC 1.17.7.4). Catalysed by 4-hydroxy-3-methylbut-2-en-1-yl diphosphate reductase: RN70_06140.
(8) Isopentenyl diphosphate <=> Dimethylallyl diphosphate (R01123, EC 5.3.3.2). Catalysed by isopentenyl-diphosphate Delta-isomerase: RN70_02735.

Staphyloferrin B biosynthesis, L-serine => staphyloferrin B (module M00875, complete in this genome):
(1) L-Serine <=> O-Phospho-L-serine. ATP + L-Serine <=> ADP + O-Phospho-L-serine (R12344, EC 2.7.1.225). Catalysed by L-serine kinase (ATP) / ParB family transcriptional regulator, heme-responsive regulator: RN70_00615.
(2) O-Phospho-L-serine <=> N-[(2S)-2-Amino-2-carboxyethyl]-L-glutamate. O-Phospho-L-serine + L-Glutamate <=> N-[(2S)-2-Amino-2-carboxyethyl]-L-glutamate + Orthophosphate (R11705, EC 2.5.1.140). Catalysed by N-(2-amino-2-carboxyethyl)-L-glutamate synthase: RN70_00575.
(3) N-[(2S)-2-Amino-2-carboxyethyl]-L-glutamate <=> L-2,3-Diaminopropanoate. N-[(2S)-2-Amino-2-carboxyethyl]-L-glutamate + NAD+ + H2O <=> 2-Oxoglutarate + L-2,3-Diaminopropanoate + NADH + H+ (R11655, EC 1.5.1.51). Catalysed by N-[(2S)-2-amino-2-carboxyethyl]-L-glutamate dehydrogenase: RN70_00580.
(4) L-2,3-Diaminopropanoate + Citrate <=> 2-[(L-Alanin-3-ylcarbamoyl)methyl]-2-hydroxybutanedioate. ATP + L-2,3-Diaminopropanoate + Citrate <=> AMP + Diphosphate + 2-[(L-Alanin-3-ylcarbamoyl)methyl]-2-hydroxybutanedioate (R12308, EC 6.3.2.54). Catalysed by L-2,3-diaminopropanoate---citrate ligase: RN70_00595.
(5) 2-[(L-Alanin-3-ylcarbamoyl)methyl]-2-hydroxybutanedioate <=> 2-[(2-Aminoethylcarbamoyl)methyl]-2-hydroxybutanedioate. 2-[(L-Alanin-3-ylcarbamoyl)methyl]-2-hydroxybutanedioate <=> 2-[(2-Aminoethylcarbamoyl)methyl]-2-hydroxybutanedioate + CO2 (R12309, EC 4.1.1.117). Catalysed by 2-[(L-alanin-3-ylcarbamoyl)methyl]-2-hydroxybutanedioate decarboxylase: RN70_00610.
(6) 2-[(2-Aminoethylcarbamoyl)methyl]-2-hydroxybutanedioate <=> 2-[(L-Alanin-3-ylcarbamoyl)methyl]-3-(2-aminoethylcarbamoyl)-2-hydroxypropanoate. ATP + 2-[(2-Aminoethylcarbamoyl)methyl]-2-hydroxybutanedioate + L-2,3-Diaminopropanoate <=> AMP + Diphosphate + 2-[(L-Alanin-3-ylcarbamoyl)methyl]-3-(2-aminoethylcarbamoyl)-2-hydroxypropanoate (R12311, EC 6.3.2.55). Catalysed by 2-[(L-alanin-3-ylcarbamoyl)methyl]-3-(2-aminoethylcarbamoyl)-2-hydroxypropanoate/diaminobutyryl-citryl-ethanolamine synthase: RN70_00600.
(7) 2-[(L-Alanin-3-ylcarbamoyl)methyl]-3-(2-aminoethylcarbamoyl)-2-hydroxypropanoate <=> Staphyloferrin B. ATP + 2-[(L-Alanin-3-ylcarbamoyl)methyl]-3-(2-aminoethylcarbamoyl)-2-hydroxypropanoate + 2-Oxoglutarate <=> AMP + Diphosphate + Staphyloferrin B (R12312, EC 6.3.2.56). Catalysed by staphyloferrin B/achromobactin synthase: RN70_00585.

Tryptophan biosynthesis, chorismate => tryptophan (module M00023, complete in this genome):
(1) Chorismate <=> Anthranilate. Chorismate + Ammonia <=> Anthranilate + Pyruvate + H2O (R00985, EC 4.1.3.27). Catalysed by anthranilate synthase component I: RN70_02280; anthranilate synthase component II: RN70_02285. Alternatively: Chorismate + L-Glutamine <=> Anthranilate + Pyruvate + L-Glutamate (R00986, EC 4.1.3.27). Catalysed by anthranilate synthase component I: RN70_02280; anthranilate synthase component II: RN70_02285.
(2) Anthranilate <=> N-(5-Phospho-D-ribosyl)anthranilate. N-(5-Phospho-D-ribosyl)anthranilate + Diphosphate <=> Anthranilate + 5-Phospho-alpha-D-ribose 1-diphosphate (R01073, EC 2.4.2.18). Catalysed by anthranilate phosphoribosyltransferase: RN70_02290.
(3) N-(5-Phospho-D-ribosyl)anthranilate <=> 1-(2-Carboxyphenylamino)-1-deoxy-D-ribulose 5-phosphate (R03509, EC 5.3.1.24). Catalysed by phosphoribosylanthranilate isomerase: RN70_02300.
(4) 1-(2-Carboxyphenylamino)-1-deoxy-D-ribulose 5-phosphate <=> Indoleglycerol phosphate. 1-(2-Carboxyphenylamino)-1-deoxy-D-ribulose 5-phosphate <=> Indoleglycerol phosphate + CO2 + H2O (R03508, EC 4.1.1.48). Catalysed by indole-3-glycerol phosphate synthase: RN70_02295.
(5) Indoleglycerol phosphate <=> L-Tryptophan. L-Serine + Indoleglycerol phosphate <=> L-Tryptophan + D-Glyceraldehyde 3-phosphate + H2O (R02722, EC 4.2.1.20). Catalysed by tryptophan synthase alpha chain: RN70_02310; tryptophan synthase beta chain: RN70_02305.

Threonine biosynthesis, aspartate => homoserine => threonine (module M00018, complete in this genome):
(1) L-Aspartate <=> 4-Phospho-L-aspartate. ATP + L-Aspartate <=> ADP + 4-Phospho-L-aspartate (R00480, EC 2.7.2.4). Catalysed by aspartate kinase: RN70_07455.
(2) 4-Phospho-L-aspartate <=> L-Aspartate 4-semialdehyde. L-Aspartate 4-semialdehyde + Orthophosphate + NADP+ <=> 4-Phospho-L-aspartate + NADPH + H+ (R02291, EC 1.2.1.11). Catalysed by aspartate-semialdehyde dehydrogenase: RN70_06885.
(3) L-Aspartate 4-semialdehyde <=> L-Homoserine. L-Homoserine + NAD+ <=> L-Aspartate 4-semialdehyde + NADH + H+ (R01773, EC 1.1.1.3). Catalysed by homoserine dehydrogenase: RN70_07450. Alternatively: L-Homoserine + NADP+ <=> L-Aspartate 4-semialdehyde + NADPH + H+ (R01775, EC 1.1.1.3). Catalysed by homoserine dehydrogenase: RN70_07450.
(4) L-Homoserine <=> O-Phospho-L-homoserine. ATP + L-Homoserine <=> ADP + O-Phospho-L-homoserine (R01771, EC 2.7.1.39). Catalysed by homoserine kinase: RN70_07440.
(5) O-Phospho-L-homoserine <=> L-Threonine. O-Phospho-L-homoserine + H2O <=> L-Threonine + Orthophosphate (R01466, EC 4.2.3.1). Catalysed by threonine synthase: RN70_07445.

Pantothenate biosynthesis, valine/L-aspartate => pantothenate (module M00119, complete in this genome):
(1) L-Valine <=> 3-Methyl-2-oxobutanoic acid. Reaction R01214 (RN70_11190), as in step 5 of module M00019.
(2) 3-Methyl-2-oxobutanoic acid <=> 2-Dehydropantoate. 5,10-Methylenetetrahydrofolate + 3-Methyl-2-oxobutanoic acid + H2O <=> Tetrahydrofolate + 2-Dehydropantoate (R01226, EC 2.1.2.11). Catalysed by 3-methyl-2-oxobutanoate hydroxymethyltransferase: RN70_11850.
(3) 2-Dehydropantoate <=> (R)-Pantoate. (R)-Pantoate + NADP+ <=> 2-Dehydropantoate + NADPH + H+ (R02472, EC 1.1.1.169). Catalysed by 2-dehydropantoate 2-reductase: RN70_00975, RN70_00980, RN70_01745, RN70_11855.
(4) New starting compound: L-Aspartate <=> beta-Alanine. L-Aspartate <=> beta-Alanine + CO2 (R00489, EC 4.1.1.11). Catalysed by aspartate 1-decarboxylase: RN70_11840.
(5) (R)-Pantoate + beta-Alanine <=> Pantothenate. ATP + (R)-Pantoate + beta-Alanine <=> AMP + Diphosphate + Pantothenate (R02473, EC 6.3.2.1). Catalysed by pantoate--beta-alanine ligase: RN70_11845.

Leucine biosynthesis, 2-oxoisovalerate => 2-oxoisocaproate (module M00432, complete in this genome):
(1) 3-Methyl-2-oxobutanoic acid + Acetyl-CoA <=> alpha-Isopropylmalate. alpha-Isopropylmalate + CoA <=> Acetyl-CoA + 3-Methyl-2-oxobutanoic acid + H2O (R01213, EC 2.3.3.13). Catalysed by 2-isopropylmalate synthase: RN70_04100.
(2) alpha-Isopropylmalate <=> (2R,3S)-3-Isopropylmalate. alpha-Isopropylmalate <=> 2-Isopropylmaleate + H2O (R03968, EC 4.2.1.33). Catalysed by 3-isopropylmalate/(R)-2-methylmalate dehydratase large subunit: RN70_04090; 3-isopropylmalate/(R)-2-methylmalate dehydratase small subunit: leuD (RN70_04085). Then: (2R,3S)-3-Isopropylmalate <=> 2-Isopropylmaleate + H2O (R04001, EC 4.2.1.33). Catalysed by 3-isopropylmalate/(R)-2-methylmalate dehydratase large subunit: RN70_04090; 3-isopropylmalate/(R)-2-methylmalate dehydratase small subunit: leuD.
(3) (2R,3S)-3-Isopropylmalate => 4-Methyl-2-oxopentanoate. (2R,3S)-3-Isopropylmalate + NAD+ <=> (2S)-2-Isopropyl-3-oxosuccinate + NADH + H+ (R04426, EC 1.1.1.85). Catalysed by 3-isopropylmalate dehydrogenase: RN70_04095. Then: 4-Methyl-2-oxopentanoate + CO2 <=> (2S)-2-Isopropyl-3-oxosuccinate (R01652). Non-enzymatic.

C10-C20 isoprenoid biosynthesis, bacteria (module M00364, complete in this genome):
(1) Dimethylallyl diphosphate + Isopentenyl diphosphate <=> Geranyl diphosphate. Dimethylallyl diphosphate + Isopentenyl diphosphate <=> Diphosphate + Geranyl diphosphate (R01658, EC 2.5.1.1). Catalysed by geranylgeranyl diphosphate synthase, type II: RN70_06350.
(2) Geranyl diphosphate + Isopentenyl diphosphate <=> trans,trans-Farnesyl diphosphate. Geranyl diphosphate + Isopentenyl diphosphate <=> Diphosphate + trans,trans-Farnesyl diphosphate (R02003, EC 2.5.1.10). Catalysed by geranylgeranyl diphosphate synthase, type II: RN70_06350.
(3) trans,trans-Farnesyl diphosphate + Isopentenyl diphosphate <=> Geranylgeranyl diphosphate. trans,trans-Farnesyl diphosphate + Isopentenyl diphosphate <=> Diphosphate + Geranylgeranyl diphosphate (R02061, EC 2.5.1.29). Catalysed by geranylgeranyl diphosphate synthase, type II: RN70_06350.

Staphyloferrin A biosynthesis, L-ornithine => staphyloferrin A (module M00876, complete in this genome):
(1) L-Ornithine <=> D-Ornithine (R00672, EC 5.1.1.12). Catalysed by ornithine racemase: RN70_03510.
(2) D-Ornithine + Citrate <=> N5-Citryl-D-ornithine. D-Ornithine + Citrate + ATP <=> N5-Citryl-D-ornithine + AMP + Diphosphate (R12353, EC 6.3.2.58). Catalysed by D-ornithine---citrate ligase: RN70_03495.
(3) N5-Citryl-D-ornithine + Citrate <=> Staphyloferrin A. N5-Citryl-D-ornithine + Citrate + ATP <=> Staphyloferrin A + AMP + Diphosphate (R12354, EC 6.3.2.57). Catalysed by staphyloferrin A synthase: RN70_03505.

Cysteine biosynthesis, serine => cysteine (module M00021, complete in this genome):
(1) L-Serine <=> O-Acetyl-L-serine. L-Serine + Acetyl-CoA <=> O-Acetyl-L-serine + CoA (R00586, EC 2.3.1.30). Catalysed by serine O-acetyltransferase: RN70_11320.
(2) O-Acetyl-L-serine + Hydrogen sulfide <=> L-Cysteine. O-Acetyl-L-serine + Hydrogen sulfide <=> L-Cysteine + Acetate (R00897, EC 2.5.1.47). Catalysed by cysteine synthase: RN70_11495.

Histidine biosynthesis, PRPP => histidine (module M00026, partly present):
(1) 5-Phospho-alpha-D-ribose 1-diphosphate <=> 1-(5-Phospho-D-ribosyl)-ATP. 1-(5-Phospho-D-ribosyl)-ATP + Diphosphate <=> ATP + 5-Phospho-alpha-D-ribose 1-diphosphate (R01071, EC 2.4.2.17). Catalysed by ATP phosphoribosyltransferase: RN70_01890.
(2) 1-(5-Phospho-D-ribosyl)-ATP <=> Phosphoribosyl-AMP. 1-(5-Phospho-D-ribosyl)-ATP + H2O <=> Phosphoribosyl-AMP + Diphosphate (R04035, EC 3.6.1.31). Catalysed by phosphoribosyl-AMP cyclohydrolase / phosphoribosyl-ATP pyrophosphohydrolase: RN70_01855.
(3) Phosphoribosyl-AMP <=> 5-(5-Phospho-D-ribosylaminoformimino)-1-(5-phosphoribosyl)-imidazole-4-carboxamide. Phosphoribosyl-AMP + H2O <=> 5-(5-Phospho-D-ribosylaminoformimino)-1-(5-phosphoribosyl)-imidazole-4-carboxamide (R04037, EC 3.5.4.19). Catalysed by phosphoribosyl-AMP cyclohydrolase / phosphoribosyl-ATP pyrophosphohydrolase: RN70_01855.
(4) 5-(5-Phospho-D-ribosylaminoformimino)-1-(5-phosphoribosyl)-imidazole-4-carboxamide <=> N-(5'-Phospho-D-1'-ribulosylformimino)-5-amino-1-(5''-phospho-D-ribosyl)-4-imidazolecarboxamide (R04640, EC 5.3.1.16). Catalysed by phosphoribosylformimino-5-aminoimidazole carboxamide ribotide isomerase: RN70_01865.
(5) N-(5'-Phospho-D-1'-ribulosylformimino)-5-amino-1-(5''-phospho-D-ribosyl)-4-imidazolecarboxamide <=> D-erythro-1-(Imidazol-4-yl)glycerol 3-phosphate. N-(5'-Phospho-D-1'-ribulosylformimino)-5-amino-1-(5''-phospho-D-ribosyl)-4-imidazolecarboxamide + L-Glutamine <=> D-erythro-1-(Imidazol-4-yl)glycerol 3-phosphate + 1-(5'-Phosphoribosyl)-5-amino-4-imidazolecarboxamide + L-Glutamate (R04558, EC 4.3.2.10). Catalysed by imidazole glycerol-phosphate synthase subunit HisF: RN70_01860; imidazole glycerol-phosphate synthase subunit HisH: hisH (RN70_01870).
(6) D-erythro-1-(Imidazol-4-yl)glycerol 3-phosphate <=> 3-(Imidazol-4-yl)-2-oxopropyl phosphate. D-erythro-1-(Imidazol-4-yl)glycerol 3-phosphate <=> 3-(Imidazol-4-yl)-2-oxopropyl phosphate + H2O (R03457, EC 4.2.1.19). Catalysed by imidazoleglycerol-phosphate dehydratase: RN70_01875.
(7) 3-(Imidazol-4-yl)-2-oxopropyl phosphate <=> L-Histidinol phosphate. L-Histidinol phosphate + 2-Oxoglutarate <=> 3-(Imidazol-4-yl)-2-oxopropyl phosphate + L-Glutamate (R03243, EC 2.6.1.9). Catalysed by histidinol-phosphate aminotransferase: RN70_01880, RN70_10385.
(8) L-Histidinol phosphate <=> L-Histidinol. Reaction R03013. No gene is listed for this step.
(9) L-Histidinol <=> L-Histidinal. L-Histidinol + NAD+ <=> L-Histidinal + NADH + H+ (R03012, EC 1.1.1.23). Catalysed by histidinol dehydrogenase: RN70_01885.
(10) L-Histidinal <=> L-Histidine. L-Histidinal + H2O + NAD+ <=> L-Histidine + NADH + H+ (R01163, EC 1.1.1.23). Catalysed by histidinol dehydrogenase: RN70_01885.

Heme biosynthesis, plants and bacteria, glutamate => heme (module M00121, partly present):
(1) L-Glutamate <=> L-Glutamyl-tRNA(Glu). Reaction R05578. No gene is listed for this step.
(2) L-Glutamyl-tRNA(Glu) <=> (S)-4-Amino-5-oxopentanoate. L-Glutamyl-tRNA(Glu) + NADPH + H+ <=> (S)-4-Amino-5-oxopentanoate + tRNA(Glu) + NADP+ (R04109, EC 1.2.1.70). Catalysed by glutamyl-tRNA reductase: RN70_05645.
(3) (S)-4-Amino-5-oxopentanoate <=> 5-Aminolevulinate. 5-Aminolevulinate <=> (S)-4-Amino-5-oxopentanoate (R02272, EC 5.4.3.8). Catalysed by glutamate-1-semialdehyde 2,1-aminomutase: RN70_04620, RN70_05670.
(4) 5-Aminolevulinate <=> Porphobilinogen. 2 5-Aminolevulinate <=> Porphobilinogen + 2 H2O (R00036, EC 4.2.1.24). Catalysed by porphobilinogen synthase: RN70_05665.
(5) Porphobilinogen <=> Hydroxymethylbilane. 4 Porphobilinogen + H2O <=> Hydroxymethylbilane + 4 Ammonia (R00084, EC 2.5.1.61). Catalysed by hydroxymethylbilane synthase: RN70_05655.
(6) Hydroxymethylbilane <=> Uroporphyrinogen III. Hydroxymethylbilane <=> Uroporphyrinogen III + H2O (R03165, EC 4.2.1.75). Catalysed by uroporphyrinogen-III synthase: RN70_05660.
(7) Uroporphyrinogen III <=> Coproporphyrinogen III. Uroporphyrinogen III <=> Coproporphyrinogen III + 4 CO2 (R03197, EC 4.1.1.37). Catalysed by uroporphyrinogen decarboxylase: RN70_04945.
(8) Coproporphyrinogen III <=> Protoporphyrinogen IX. Reaction R03220 or R06895. No gene is listed for this step.
(9) Protoporphyrinogen IX <=> Protoporphyrin. Protoporphyrinogen IX + 3 Oxygen <=> Protoporphyrin + 3 Hydrogen peroxide (R03222, EC 1.3.3.4). Catalysed by protoporphyrinogen/coproporphyrinogen III oxidase: RN70_04955.
(10) Protoporphyrin <=> Heme. Protoporphyrin + Fe2+ <=> Heme + 2 H+ (R00310, EC 4.98.1.1). Catalysed by protoporphyrin/coproporphyrin ferrochelatase: RN70_04950.

Siroheme biosynthesis, glutamyl-tRNA => siroheme (module M00846, partly present):
(1) L-Glutamyl-tRNA(Glu) <=> (S)-4-Amino-5-oxopentanoate. Reaction R04109 (RN70_05645), as in step 2 of module M00121.
(2) (S)-4-Amino-5-oxopentanoate <=> 5-Aminolevulinate. Reaction R02272 (RN70_04620, RN70_05670), as in step 3 of module M00121.
(3) 5-Aminolevulinate <=> Porphobilinogen. Reaction R00036 (RN70_05665), as in step 4 of module M00121.
(4) Porphobilinogen <=> Hydroxymethylbilane. Reaction R00084 (RN70_05655), as in step 5 of module M00121.
(5) Hydroxymethylbilane <=> Uroporphyrinogen III. Reaction R03165 (RN70_05660), as in step 6 of module M00121.
(6) Uroporphyrinogen III <=> Precorrin 2. 2 S-Adenosyl-L-methionine + Uroporphyrinogen III <=> 2 S-Adenosyl-L-homocysteine + Precorrin 2 (R03194, EC 2.1.1.107). Catalysed by uroporphyrin-III C-methyltransferase: RN70_02510.
(7) Precorrin 2 <=> Sirohydrochlorin. Precorrin 2 + NAD+ <=> Sirohydrochlorin + NADH + H+ (R03947, EC 1.3.1.76). Catalysed by precorrin-2 dehydrogenase: RN70_02495.
(8) Sirohydrochlorin <=> Siroheme. Reaction R02864. No gene is listed for this step.

Lysine biosynthesis, DAP aminotransferase pathway, aspartate => lysine (module M00527, partly present):
(1) L-Aspartate <=> 4-Phospho-L-aspartate. Reaction R00480 (RN70_07455), as in step 1 of module M00018.
(2) 4-Phospho-L-aspartate <=> L-Aspartate 4-semialdehyde. Reaction R02291 (RN70_06885), as in step 2 of module M00018.
(3) L-Aspartate 4-semialdehyde <=> (2S,4S)-4-Hydroxy-2,3,4,5-tetrahydrodipicolinate. L-Aspartate 4-semialdehyde + Pyruvate <=> (2S,4S)-4-Hydroxy-2,3,4,5-tetrahydrodipicolinate + H2O (R10147, EC 4.3.3.7). Catalysed by 4-hydroxy-tetrahydrodipicolinate synthase: RN70_06880.
(4) (2S,4S)-4-Hydroxy-2,3,4,5-tetrahydrodipicolinate <=> 2,3,4,5-Tetrahydrodipicolinate. 2,3,4,5-Tetrahydrodipicolinate + NAD+ + H2O <=> (2S,4S)-4-Hydroxy-2,3,4,5-tetrahydrodipicolinate + NADH + H+ (R04198, EC 1.17.1.8). Catalysed by 4-hydroxy-tetrahydrodipicolinate reductase: RN70_06875. Alternatively: 2,3,4,5-Tetrahydrodipicolinate + NADP+ + H2O <=> (2S,4S)-4-Hydroxy-2,3,4,5-tetrahydrodipicolinate + NADPH + H+ (R04199, EC 1.17.1.8). Catalysed by 4-hydroxy-tetrahydrodipicolinate reductase: RN70_06875.
(5) 2,3,4,5-Tetrahydrodipicolinate <=> LL-2,6-Diaminoheptanedioate. Reaction R07613. No gene is listed for this step.
(6) LL-2,6-Diaminoheptanedioate <=> meso-2,6-Diaminoheptanedioate. Reaction R02735. No gene is listed for this step.
(7) meso-2,6-Diaminoheptanedioate <=> L-Lysine. meso-2,6-Diaminoheptanedioate <=> L-Lysine + CO2 (R00451, EC 4.1.1.20). Catalysed by diaminopimelate decarboxylase: RN70_06855.

Shikimate pathway, phosphoenolpyruvate + erythrose-4P => chorismate (module M00022, partly present):
(1) Phosphoenolpyruvate + D-Erythrose 4-phosphate <=> 2-Dehydro-3-deoxy-D-arabino-heptonate 7-phosphate. Phosphoenolpyruvate + D-Erythrose 4-phosphate + H2O <=> 2-Dehydro-3-deoxy-D-arabino-heptonate 7-phosphate + Orthophosphate (R01826, EC 2.5.1.54). Catalysed by 3-deoxy-7-phosphoheptulonate synthase / chorismate mutase: RN70_05335.
(2) 2-Dehydro-3-deoxy-D-arabino-heptonate 7-phosphate <=> 3-Dehydroquinate. 2-Dehydro-3-deoxy-D-arabino-heptonate 7-phosphate <=> 3-Dehydroquinate + Orthophosphate (R03083, EC 4.2.3.4). Catalysed by 3-dehydroquinate synthase: RN70_06580.
(3) 3-Dehydroquinate <=> 3-Dehydroshikimate. 3-Dehydroquinate <=> 3-Dehydroshikimate + H2O (R03084, EC 4.2.1.10). Catalysed by 3-dehydroquinate dehydratase I: RN70_10050.
(4) 3-Dehydroshikimate <=> Shikimate. Shikimate + NADP+ <=> 3-Dehydroshikimate + NADPH + H+ (R02413, EC 1.1.1.25). Catalysed by shikimate dehydrogenase: RN70_05955.
(5) Shikimate <=> Shikimate 3-phosphate. ATP + Shikimate <=> ADP + Shikimate 3-phosphate (R02412, EC 2.7.1.71). Catalysed by shikimate kinase: RN70_06270.
(6) Shikimate 3-phosphate <=> 5-O-(1-Carboxyvinyl)-3-phosphoshikimate. Reaction R03460. No gene is listed for this step.
(7) 5-O-(1-Carboxyvinyl)-3-phosphoshikimate <=> Chorismate. 5-O-(1-Carboxyvinyl)-3-phosphoshikimate <=> Chorismate + Orthophosphate (R01714, EC 4.2.3.5). Catalysed by chorismate synthase: RN70_06575.

Ornithine-ammonia cycle (module M00978, partly present):
(1) Ammonia <=> L-Glutamine. ATP + L-Glutamate + Ammonia <=> ADP + Orthophosphate + L-Glutamine (R00253, EC 6.3.1.2). Catalysed by glutamine synthetase: RN70_07680.
(2) L-Glutamine <=> Carbamoyl phosphate. 2 ATP + L-Glutamine + HCO3- + H2O <=> 2 ADP + Orthophosphate + L-Glutamate + Carbamoyl phosphate (R00575, EC 6.3.5.5). Catalysed by carbamoyl-phosphate synthase large subunit: RN70_08320; carbamoyl-phosphate synthase small subunit: RN70_08325.
(3) Carbamoyl phosphate <=> L-Citrulline. Carbamoyl phosphate + L-Ornithine <=> Orthophosphate + L-Citrulline (R01398, EC 2.1.3.3). Catalysed by ornithine carbamoyltransferase: RN70_00635, RN70_00860.
(4) L-Citrulline <=> N-(L-Arginino)succinate. ATP + L-Citrulline + L-Aspartate <=> AMP + Diphosphate + N-(L-Arginino)succinate (R01954, EC 6.3.4.5). Catalysed by argininosuccinate synthase: RN70_09430.
(5) N-(L-Arginino)succinate <=> L-Arginine. N-(L-Arginino)succinate <=> Fumarate + L-Arginine (R01086, EC 4.3.2.1). Catalysed by argininosuccinate lyase: RN70_09435.
(6) L-Arginine <=> CO2 + Ammonia. Reaction R13308. No gene is listed for this step.

Glyoxylate cycle (module M00012, partly present):
(1) Acetyl-CoA + Oxaloacetate <=> Citrate. Citrate + CoA <=> Acetyl-CoA + H2O + Oxaloacetate (R00351, EC 2.3.3.5). Catalysed by 2-methylcitrate synthase: RN70_05540.
(2) Citrate <=> cis-Aconitate. Citrate <=> cis-Aconitate + H2O (R01325, EC 4.2.1.3). Catalysed by aconitate hydratase A / 2-methylisocitrate dehydratase: RN70_07345.
(3) cis-Aconitate <=> Isocitrate. Isocitrate <=> cis-Aconitate + H2O (R01900, EC 4.2.1.3). Catalysed by aconitate hydratase A / 2-methylisocitrate dehydratase: RN70_07345.
(4) Isocitrate <=> Glyoxylate. Reaction R00479. No gene is listed for this step.
(5) Acetyl-CoA + Glyoxylate => (S)-Malate. Reaction R00472 or R00473 then R10612. No gene is listed for this step.
(6) (S)-Malate <=> Oxaloacetate. (S)-Malate + NAD+ <=> Oxaloacetate + NADH + H+ (R00342, EC 1.1.1.37). Catalysed by malate dehydrogenase: RN70_10535.

Phenylalanine biosynthesis, chorismate => phenylpyruvate => phenylalanine (module M00024, partly present):
(1) Chorismate <=> Prephenate (R01715, EC 5.4.99.5). Catalysed by chorismate mutase: RN70_05740; 3-deoxy-7-phosphoheptulonate synthase / chorismate mutase: RN70_05335.
(2) Prephenate <=> Phenylpyruvate. Prephenate <=> Phenylpyruvate + H2O + CO2 (R01373, EC 4.2.1.51). Catalysed by prephenate dehydratase: RN70_04360.
(3) Phenylpyruvate <=> L-Phenylalanine. L-Phenylalanine + 2-Oxoglutarate <=> Phenylpyruvate + L-Glutamate (R00694, EC 2.6.1.9). Catalysed by histidinol-phosphate aminotransferase: RN70_01880, RN70_10385.

Further reactions:
* 3-Oxo-OPC8-CoA <=> OPC6-CoA. OPC6-CoA + Acetyl-CoA <=> CoA + 3-Oxo-OPC8-CoA (R07891, EC 2.3.1.16). Catalysed by acetyl-CoA acyltransferase: RN70_01585.
* 3-Oxo-OPC6-CoA <=> OPC4-CoA. OPC4-CoA + Acetyl-CoA <=> CoA + 3-Oxo-OPC6-CoA (R07895, EC 2.3.1.16). Catalysed by acetyl-CoA acyltransferase: RN70_01585.
* 3-Oxo-OPC4-CoA <=> (+)-7-Isojasmonic acid CoA. (+)-7-Isojasmonic acid CoA + Acetyl-CoA <=> CoA + 3-Oxo-OPC4-CoA (R07899, EC 2.3.1.16). Catalysed by acetyl-CoA acyltransferase: RN70_01585.
* Acetyl-CoA <=> Acetoacetyl-CoA. 2 Acetyl-CoA <=> CoA + Acetoacetyl-CoA (R00238, EC 2.3.1.16, 2.3.1.9). Catalysed by acetyl-CoA C-acetyltransferase: RN70_11105; acetyl-CoA acyltransferase: RN70_01585.
* 2-Phosphoglycolate <=> Glycolate. 2-Phosphoglycolate + H2O <=> Glycolate + Orthophosphate (R01334, EC 3.1.3.18). Catalysed by phosphoglycolate phosphatase: RN70_11185.
* Hydrogen peroxide <=> Oxygen. 2 Hydrogen peroxide <=> Oxygen + 2 H2O (R00009, EC 1.11.1.6). Catalysed by catalase: RN70_00555, RN70_01275.
* Glycine <=> L-Serine. 5,10-Methylenetetrahydrofolate + Glycine + H2O <=> Tetrahydrofolate + L-Serine (R00945, EC 2.1.2.1). Catalysed by glycine hydroxymethyltransferase: RN70_03815.
* Hydroxypyruvate <=> D-Glycerate. D-Glycerate + NAD+ <=> Hydroxypyruvate + NADH + H+ (R01388, EC 1.1.1.26). Catalysed by glyoxylate reductase: RN70_09580.
* Glycine <=> Ammonia. Glycine + Tetrahydrofolate + NAD+ <=> 5,10-Methylenetetrahydrofolate + Ammonia + CO2 + NADH + H+ (R01221, EC 1.4.1.27). Catalysed by glycine cleavage system P protein (glycine dehydrogenase) subunit 1: RN70_06280; glycine cleavage system P protein (glycine dehydrogenase) subunit 2: RN70_06285; dihydrolipoyl dehydrogenase: RN70_06380, RN70_08725; glycine cleavage system T protein (aminomethyltransferase): RN70_06275; glycine cleavage system H protein: RN70_10030.
* 2-Methoxy-6-all-trans-polyprenyl-1,4-benzoquinol <=> 5-Methoxy-2-methyl-3-(all-trans-polyprenyl)benzene-1,4-diol. S-Adenosyl-L-methionine + 2-Methoxy-6-all-trans-polyprenyl-1,4-benzoquinol <=> S-Adenosyl-L-homocysteine + 5-Methoxy-2-methyl-3-(all-trans-polyprenyl)benzene-1,4-diol (R09737, EC 2.1.1.201). Catalysed by demethylmenaquinone methyltransferase / 2-methoxy-6-polyprenyl-1,4-benzoquinol methylase: RN70_06560.
* D-Fructose 6-phosphate <=> D-Mannose 6-phosphate. D-Mannose 6-phosphate <=> D-Fructose 6-phosphate (R00772, EC 5.3.1.8). Catalysed by mannose-6-phosphate isomerase: RN70_03665.
* Anthraniloyl-CoA <=> 2-Methylquinolin-4-ol. Anthraniloyl-CoA + 2 Malonyl-CoA <=> 2-Methylquinolin-4-ol + 3 CO2 + 3 CoA (R12049, EC 2.3.1.-). Catalysed by acyl carrier protein: RN70_08155.
* Indoleglycerol phosphate <=> Indole. Indoleglycerol phosphate <=> Indole + D-Glyceraldehyde 3-phosphate (R02340, EC 4.2.1.20). Catalysed by tryptophan synthase alpha chain: RN70_02310; tryptophan synthase beta chain: RN70_02305.
* L-Methionine <=> S-Adenosyl-L-methionine. Orthophosphate + Diphosphate + S-Adenosyl-L-methionine <=> ATP + L-Methionine + H2O (R00177, EC 2.5.1.6). Catalysed by S-adenosylmethionine synthetase: RN70_05105.
* Fe-coproporphyrin III <=> Heme. Fe-coproporphyrin III + 2 Hydrogen peroxide <=> Heme + 2 CO2 + 4 H2O (R11522, EC 1.3.98.5). Catalysed by hydrogen peroxide-dependent heme synthase: RN70_11025.
